KBase model GCF_000219605.1: Exchange and demand reactions
Organism: Stutzerimonas stutzeri
106 reactions.

Boundary reactions, extracellular space, leaves the system: Gly-Gln; Amylotriose; Gly-Cys; L-Aspartate; Cytosine; D-Mannitol; Ubiquinone-8; L-methionine R-oxide; Acetoacetate; Gly-Met; Spermidine; Maltohexaose; gly-asp-L; Vitamin B12; N-Acetyl-D-glucosamine; Fumarate; Butyrate; Gly-Phe; Thyminose; D-Methionine; Sorbitol; Hg2+; Sucrose; Maltose; Nitrite; Ala-His; Uracil; Ursin; Cys-Gly; H2S2O3; L-Glutamine; L-Valine; Ala-Gln; Cd2+; Cbl; L-alanylglycine; Ala-Leu; L-Methionine S-oxide; L-Glutamate; GLUM; L-Histidine; Pb; L-Methionine; CO2; Succinate; Vitamin B12r; Gly-Tyr; L-Arginine; (R)-3-Hydroxybutanoate; ala-L-asp-L; Gly-Leu; ala-L-glu-L; L-Lysine; Nitrate; gly-glu-L; met-L-ala-L; Malonate; ocdca; L-Tyrosine; Palmitate; L-Tryptophan; Aminoethanol; L-Leucine; Ubiquinol-8; 4-Hydroxy-benzylalcohol; D-Ribose; gly-pro-L; Myristic acid; Glycerol; PPi; Putrescine; TRHL; L-Proline; Salicin; L-Isoleucine; Dulcose; D-Mannose; L-Phenylalanine; L-Lactate; Nicotinamide ribonucleotide; HYXN; Choline; Urea; ala-L-Thr-L; gly-asn-L; D-Fructose.

Boundary reactions, extracellular space, both ways: Ca2+; O2; H+; Sulfate; Cl-; Mn2+; fe3; K+; Co2+; Phosphate; Cu2+; Zn2+; Mg; D-Glucose; NH3; Na+; H2O.

Boundary reactions, cytosol, leaves the system: Biomass; glycogen(n-1); S-Adenosyl-4-methylthio-2-oxobutanoate.